1683.0 (lanl/friendlyNets), a genome-scale metabolic model of Bifidobacterium angulatum: subsystems with one or two reactions
The model file names no subsystems; reactions are grouped by the subsystem or pathway that their identifiers have in BiGG, VMH, KEGG or MetaCyc, so a group may be only a fragment of its pathway.

S-adenosyl-L-methionine cycle I
- S-Ribosylhomocysteine → Homocysteine + 4-5-dihydroxy-2-3-pentanedione in the cytosol. S-ribosylhomocysteine lyase (EC 4.4.1.21), encoded by AMK58436.1.

(aminomethyl)phosphonate degradation
- H2O + PPi → 2 Phosphate + H+ in the cytosol. diphosphate phosphohydrolase (EC 3.6.1.1), encoded by AMK57458.1.

Taurine and hypotaurine metabolism
- Acetate + ATP ⇌ Acetylphosphate + ADP in the cytosol. ATP:acetate phosphotransferase (EC 2.7.2.1, 2.7.2.15), encoded by AMK58263.1.
- Phosphate + Acetyl-CoA ⇌ CoA + Acetylphosphate in the cytosol. acetyl-CoA:phosphate acetyltransferase (EC 2.3.1.8), encoded by AMK58264.1.

Inositol phosphate metabolism
- Inositol 1-phosphate + H2O → L-Inositol + Phosphate in the cytosol. 1D-myo-Inositol 1-phosphate phosphohydrolase (EC 3.1.3.25), encoded by AMK57791.1.
- Inositol 4-phosphate + H2O → Phosphate + L-Inositol in the cytosol. 1D-myo-Inositol 4-phosphate phosphohydrolase (EC 3.1.3.25), encoded by AMK57791.1.

sporopollenin precursors biosynthesis
- Lauroyl-CoA + H2O → CoA + H+ + ddca in the cytosol. lauroyl-CoA hydrolase (EC 3.1.2.2), encoded by AMK57649.1.

Phenylalanine metabolism
- Acetaldehyde + NAD + CoA ⇌ NADH + Acetyl-CoA + H+ in the cytosol. acetaldehyde:NAD+ oxidoreductase (CoA-acetylating) (EC 1.2.1.10), encoded by AMK57174.1 or AMK57174.1.
- 2-Oxoglutarate + L-Phenylalanine ⇌ L-Glutamate + Phenylpyruvate in the cytosol. L-Phenylalanine:2-oxoglutarate aminotransferase (EC 2.6.1.1, 2.6.1.5, 2.6.1.57), encoded by AMK57822.1 or AMK57221.1 or AMK57700.1 or AMK57497.1 or AMK57221.1.

Fatty Acid Degradation
- 2 Acetyl-CoA ⇌ Acetoacetyl-CoA + CoA in the cytosol. Acetyl-CoA:acetyl-CoA C-acetyltransferase (EC 2.3.1.9), encoded by AMK58560.1.

ketogluconate metabolism
- 2-Dehydro-D-gluconate + NADP ⇌ 2,5-diketo-D-gluconate + NADPH + H+ in the cytosol. 2-dehydro-D-gluconate:NADP+ 2-oxidoreductase (EC 1.1.1.274), encoded by AMK58225.1.

L-lysine biosynthesis I
- L-Aspartate4-semialdehyde + Pyruvate → Dihydrodipicolinate + 2 H2O + H+ in the cytosol. L-Aspartate-4-semialdehyde hydro-lyase (adding pyruvate and cyclizing) (EC 4.2.1.52), encoded by AMK57800.1.

glycerol degradation I
- Glycerol [cytosol] ⇌ Glycerol [extracellular space]. glycerol transport in/out via diffusion reversible, encoded by AMK57439.1.

Riboflavin metabolism
- Riboflavin + ATP → FMN + ADP + H+ in the cytosol. ATP:riboflavin 5'-phosphotransferase (EC 2.7.1.26), encoded by AMK57138.1.
- ATP + FMN → FAD + PPi in the cytosol. ATP:FMN adenylyltransferase (EC 2.7.7.2), encoded by AMK57138.1.

Lipoic acid metabolism
- Lipoate + ATP → Lipoyl-AMP + PPi in the cytosol. ATP:lipoate adenylyltransferase (EC 2.7.7.63), encoded by AMK57090.1.
- (R)-Lipoic acid + ATP → PPi + Lipoyl-AMP in the cytosol. ATP:lipoate adenylyltransferase (EC 2.7.7.63), encoded by AMK57090.1.

Nitrogen metabolism
- H+ + H2CO3 ⇌ H2O + CO2 in the cytosol. carbonate hydro-lyase (carbon-dioxide-forming) (EC 4.2.1.1), encoded by AMK57338.1.
- Carbamate + 2 H+ → CO2 + NH3 in the cytosol. carbamate hydro-lyase (EC 3.5.1.110, 4.2.1.104), no gene assigned.

Aminoacyl-tRNA biosynthesis
- tRNA(Pro) + ATP + L-Proline → L-Prolyl-tRNA(Pro) + PPi + AMP + 2 H+ in the cytosol. L-Proline:tRNA(Pro) ligase (AMP-forming) (EC 6.1.1.15), encoded by AMK58512.1.

Fructose and mannose metabolism
- D-fructose-1-phosphate ⇌ D-Glyceraldehyde + Glycerone-phosphate in the cytosol. D-Fructose 1-phosphate D-glyceraldehyde-3-phosphate-lyase (EC 4.1.2.13), encoded by AMK57302.1.
- Sorbitol + NAD ⇌ NADH + H+ + D-Fructose in the cytosol. D-Glucitol:NAD+ 2-oxidoreductase (EC 1.1.1.124, 1.1.1.138, 1.1.1.14), encoded by AMK57180.1.

glycerol degradation V
- Glycerone + Phosphoenolpyruvate ⇌ Pyruvate + Glycerone-phosphate in the cytosol. Phosphoenolpyruvate:glycerone phosphotransferase (EC 2.7.1.121), encoded by AMK57611.1.

Glutathione metabolism
- H2O + Cys-Gly ⇌ Glycine + L-Cysteine in the cytosol. L-cysteinylglycine dipeptidase (EC 3.4.11.1, 3.4.11.2, 3.4.11.23), encoded by AMK57802.1 or AMK57689.1.

heterolactic fermentation
- 6-Phospho-D-gluconate + NAD → NADH + CO2 + D-Ribulose5-phosphate in the cytosol. rxn11040 (EC 1.1.1.343, 1.1.1.44), encoded by AMK58206.1 or AMK57344.1.

ATP biosynthesis
- ADP [cytosol] + Phosphate [cytosol] + 4 H+ [extracellular space] ⇌ H2O [cytosol] + ATP [cytosol] + 3 H+ [cytosol]. F(1)-ATPase (EC 3.6.3.14, 7.1.2.2), encoded by AMK57464.1 or AMK57462.1 or AMK57463.1 or (AMK57465.1 and AMK57468.1 and AMK57467.1 and AMK57469.1 and AMK57466.1).

Tyrosine metabolism
- Acetoacetate + H+ + Fumarate ⇌ Fumarylacetoacetate + H2O in the cytosol. 4-fumarylacetoacetate fumarylhydrolase (EC 3.7.1.2), encoded by AMK57258.1.

D-Alanine metabolism
- L-Alanine ⇌ D-Alanine in the cytosol. alanine racemase (EC 5.1.1.1), encoded by AMK57884.1 or AMK58433.1.
- ATP + 2 D-Alanine → ADP + Phosphate + H+ + Ala-Ala in the cytosol. D-AlanineD-Alanine ligase (ADP-forming) (EC 6.3.2.4), encoded by AMK57523.1.

Butanoate metabolism
- ATP + CoA + Acetoacetate → PPi + AMP + H+ + Acetoacetyl-CoA in the cytosol. Acetoacetate:CoA ligase (AMP-forming) (EC 6.2.1.16), encoded by AMK58041.1 or AMK58059.1 or AMK58145.1 or AMK57573.1.

Biosynthesis of unsaturated fatty acids
- strcoa + H2O → CoA + H+ + ocdca in the cytosol. Stearoyl-CoA hydrolase (EC 3.1.2.2), encoded by AMK57649.1.

Sulfur metabolism
- 3-phosphoadenylylsulfate + trdrd → Adenosine 3-5-bisphosphate + H+ + Sulfite + trdox in the cytosol. adenosine 3',5'-bisphosphate,sulfite:oxidized-thioredoxin oxidoreductase (3'-phosphoadenosine-5'-phosphosulfate -forming) (EC 1.8.4.8), encoded by AMK57099.1.

enterobacterial common antigen biosynthesis
- UDP-N-acetylglucosamine + Undecaprenylphosphate ⇌ Undecaprenyl diphospho N-acetyl-glucosamine + UMP in the cytosol. UDP-N-acetyl-D-glucosamine:undecaprenyl-phosphate N-acetyl-D-glucosamine phosphotransferase (EC 2.7.8.33), encoded by AMK57680.1.

aerobic respiration I (cytochrome c)
- Succinate + Ubiquinone-8 ⇌ Fumarate + Ubiquinol-8 in the cytosol. fumarate reductase complex (i.e. FRD, involved in anaerobic respiration, repressed in aerobic respiration) (EC 1.3.5.1, 1.3.99.1), encoded by AMK58248.1 or AMK58247.1.

Fatty acid elongation
- H2O + Palmitoyl-CoA → CoA + H+ + Palmitate in the cytosol. Palmitoyl-CoA hydrolase (EC 3.1.2.2, 3.1.2.22), encoded by AMK57649.1.

Glyoxylate and dicarboxylate metabolism
- 2-Phosphoglycolate + H2O → Glycolate + Phosphate in the cytosol. 2-Phosphoglycolate phosphohydrolase (EC 3.1.3.18), encoded by AMK58121.1.

Benzoate degradation
- 4-Carboxymuconolactone + H+ → 3-oxoadipate-enol-lactone + CO2 in the cytosol. 4-Carboxymuconolactone carboxy-lyase (EC 4.1.1.44), encoded by AMK58039.1 or AMK58064.1.

long-chain fatty acid activation
- ATP + CoA + ocdca → PPi + AMP + H+ + strcoa in the cytosol. acyl-coenzyme A ligase (EC 6.2.1.3), encoded by AMK58041.1 or AMK58059.1 or AMK58145.1 or AMK57573.1.
- ATP + CoA + Myristic acid → PPi + AMP + H+ + Myristoyl-CoA in the cytosol. acyl-coenzyme A ligase (EC 6.2.1.3), encoded by AMK58041.1 or AMK58059.1 or AMK58145.1 or AMK57573.1.

Glycerolipid metabolism
- NAD + Glycerol ⇌ NADH + H+ + D-Glyceraldehyde in the cytosol. Glycerol:NAD+ oxidoreductase (EC 1.1.1.-, 1.1.1.1, 1.1.1.21), encoded by AMK57174.1.

Aminobenzoate degradation
- 4-Nitrophenyl phosphate + H2O → PNP + Phosphate in the cytosol. 4-Nitrophenyl phosphate phosphohydrolase (EC 3.1.3.1, 3.1.3.2, 3.1.3.41), encoded by AMK58349.1 or AMK58238.1.

superpathway of histidine, purine, and pyrimidine biosynthesis
- S-Dihydroorotate + Ubiquinone-8 → Orotate + Ubiquinol-8 in the cytosol. (S)-dihydroorotate:quinone oxidoreductase (EC 1.3.3.1, 1.3.5.2), encoded by AMK57625.1.

superpathway of purine nucleotides de novo biosynthesis II
- ATP + Formate + GAR → ADP + Phosphate + H+ + N-Formyl-GAR in the cytosol. glycinamide ribonucleotide transformylase (EC 2.1.2.-), encoded by AMK58402.1.

pentose phosphate pathway (oxidative branch) I
- NADP + D-glucose-6-phosphate ⇌ NADPH + H+ + 6-phospho-D-glucono-1-5-lactone in the cytosol. D-glucose-6-phosphate:NADP+ 1-oxidoreductase (EC 1.1.1.363, 1.1.1.49), encoded by AMK58196.1.

base-degraded thiamine salvage
- (4-amino-2-methylpyrimidin-5-yl)methanaminium + H2O + H+ ⇌ NH3 + Toxopyrimidine in the cytosol. 4-amino-5-aminomethyl-2-methylpyrimidine aminohydrolase (EC 3.5.99.2), encoded by AMK58578.1.

thiazole biosynthesis II (aerobic bacteria)
- Adenylated-ThiS-Proteins + PPi → ATP + C-terminal Gly-Gly residue in the cytosol. ATP:[ThiS] adenylyltransferase (EC 2.7.7.73, 2.7.7.M15), encoded by AMK57248.1.
- (2R,5Z)-4-methyl-5-[2-(phosphonatooxy)ethylidene]-2,5-dihydro-1,3-thiazole-2-carboxylate + C-terminal Gly-Gly residue + 2 H2O + H+ → Iminoglycine + C-terminal Gly-NH-CH(2)-C(O)SH residue + 1-deoxy-D-xylulose5-phosphate in the cytosol. thiazole synthase (EC 2.8.1.10), encoded by AMK58463.1.

pyruvate fermentation to acetate and lactate I
- NAD + CoA + Pyruvate → NADH + CO2 + Acetyl-CoA in the cytosol. pyruvate:NAD+ 2-oxidoreductase (CoA-acetylating) (EC 1.2.1.-, 1.2.1.M10, 1.2.4.1), encoded by AMK58368.1.

methylerythritol phosphate pathway I
- Oxidized-flavodoxins + H2O + 1-Hydroxy-2-methyl-2-butenyl 4-diphosphate ⇌ Reduced-flavodoxins + 2 H+ + 2-C-methyl-D-erythritol2-4-cyclodiphosphate in the cytosol. rxn43581_c0 (EC 1.17.7.3), encoded by AMK57725.1.

glucosylglycerate biosynthesis I
- (2R)-2-(alpha-D-Glucopyranosyloxy)-3-(phosphonooxy)propanoate + H2O ⇌ (2R)-2-(alpha-D-glucopyranosyloxy)-3-hydroxypropanoate + Phosphate in the cytosol. alpha-D-glucosyl-3-phospho-D-glycerate phosphohydrolase (EC 3.1.3.85), encoded by AMK58255.1.

glycogen degradation I
- Phosphate + Maltotetraose → Glucose-1-phosphate + Amylotriose in the cytosol. maltodextrin phosphorylase (EC 2.4.1.1), encoded by AMK57327.1.

Lysine degradation
- 2-Oxo-6-aminocaproate → delta1-Piperideine-2-carboxylate + H2O + H+ in the cytosol. 6-Amino-2-oxohexanoate cyclation, no gene assigned.

Tryptophan metabolism
- 2-Amino-3-carboxymuconate semialdehyde → H2O + Quinolinate in the cytosol. rxn02989, no gene assigned.

L-lysine degradation VII
- H2O2 + 2-Oxo-6-aminocaproate → 5-Aminopentanoate + H2O + CO2 in the cytosol. RXN-8243, no gene assigned.

poly(ribitol phosphate) wall teichoic acid biosynthesis I (B. subtilis)
- UDP-N-acetyl-D-mannosamine + Undecaprenyl diphospho N-acetyl-glucosamine → N-Acetyl-beta-D-mannosaminyl-1,4-N-acetyl-D- glucosaminyldiphosphoundecaprenol + UDP in the cytosol. UDP-N-acetyl-D-mannosamine:N-acetyl-beta-D-glucosaminyldiphosphoundecaprenol beta-1,4-N-acetylmannosaminyltransferase (EC 2.4.1.187), no gene assigned.

rubber biosynthesis
- Isopentenyldiphosphate + Farnesyldiphosphate → trans,trans,cis-Geranylgeranyl diphosphate + PPi + H+ in the cytosol. Farnesyl diphosphate:Isopentenyl diphosphate farnesyl cistransferase (EC 2.5.1.-), no gene assigned.

beta-Alanine metabolism
- L-Aspartate + H+ → beta-Alanine + CO2 in the cytosol. L-aspartate 1-carboxy-lyase (beta-alanine-forming) (EC 4.1.1.11, 4.1.1.15), no gene assigned.

L-methionine biosynthesis I
- Dehydroalanine → 2-iminiopropanoate in the cytosol. rxn41492_c0, no gene assigned.
- H2O + 2-iminiopropanoate → NH3 + Pyruvate in the cytosol. rxn44493_c0, no gene assigned.

L-cysteine degradation II
- L-Cysteine → H+ + H2S + Dehydroalanine in the cytosol. rxn47875_c0, no gene assigned.